A KEGG organism pathway
Organism: Helicobacter pylori Shi169 (Prokaryotes > Bacteria > Campylobacterota > Helicobacter)
Genes are placed on KEGG's reference pathway by orthology. The organism may not use every step.
Only part of this genome's gene assignments is listed here.

[Reactions]
  Acetyl-CoA <=> Acetyl phosphate. Acetyl-CoA + Orthophosphate <=> CoA + Acetyl phosphate (R00230, EC 2.3.1.8). Catalysed by phosphate acetyltransferase: HPSH169_04590.
  Taurine => 5-L-Glutamyl-taurine. (5-L-Glutamyl)-peptide + Taurine <=> Peptide + 5-L-Glutamyl-taurine (R01687, EC 2.3.2.2). Catalysed by gamma-glutamyltranspeptidase / glutathione hydrolase: HPSH169_05525.
  L-Alanine <=> Pyruvate. L-Alanine + NAD+ + H2O <=> Pyruvate + Ammonia + NADH + H+ (R00396, EC 1.4.1.1). Catalysed by alanine dehydrogenase: HPSH169_07605.

The pathway described above: Taurine and hypotaurine metabolism - Helicobacter pylori Shi169
KEGG pathway hhq00430
Class: Metabolism > Metabolism of other amino acids
